One subsystem of 1653434.9 (emmamglass/ProbioticsAndWomensHealth), a genome-scale metabolic model of Sellimonas intestinalis: 3 reactions and 1 gene.
The model file names no subsystems; reactions are grouped by the subsystem or pathway that their identifiers have in BiGG, VMH, KEGG or MetaCyc, so a group may be only a fragment of its pathway.
Identifiers like bfr:BF1290 are KEGG genes, often of other species, which seem to stand in for this genome's matching genes.

1. 2-phenyl-1,3-propanediol monocarbamate:NAD+ oxidoreductase, EC 1.1.1.1
   2-Phenyl-1,3-propanediol monocarbamate + NAD ⇌ 3-Carbamoyl-2-phenylpropionaldehyde + NADH + H+  (cytosol)
   Genes: bfr:BF1290

2. 4-hydroxy-5-phenyltetrahydro-1,3-oxazin-2-one:NAD+ oxidoreductase, EC 1.1.1.1
   4-Hydroxy-5-phenyltetrahydro-1,3-oxazin-2-one + NAD → 5-Phenyl-1,3-oxazinane-2,4-dione + NADH + H+  (cytosol)
   Genes: bfr:BF1290

3. alcophosphamide:NAD+ oxidoreductase, EC 1.1.1.1
   Aldophosphamide + NADH + H+ ⇌ Alcophosphamide + NAD  (cytosol)
   Genes: bfr:BF1290

Subsystem: Drug metabolism - cytochrome P450